One subsystem of Achromobacter xylosoxidans EHC_G1409 (cristalzucsd/Achromobacter_xylosoxidans), a genome-scale metabolic model of Achromobacter xylosoxidans: 4 reactions.
The model file names no subsystems; reactions are grouped by the subsystem or pathway that their identifiers have in BiGG, VMH, KEGG or MetaCyc, so a group may be only a fragment of its pathway.

1. Aminopeptidase
   H2O + Gly glu L <-> L-Glutamate + Glycine  (cytoplasm)

2. Aminopeptidase
   H2O + Gly asn L <-> Glycine + L-Asparagine  (cytoplasm)

3. Aminopeptidase
   H2O + Gly pro L -> Glycine + L-Proline  (cytoplasm)

4. Aminopeptidase
   H2O + Ala L asp L <-> L-Aspartate + L-Alanine  (cytoplasm)

Subsystem: Amino Acid Metabolism